Drug metabolism - cytochrome P450 in Lactobacillus taiwanensis
Subsystem of Lactobacillus taiwanensis strain 111o (Tjmoutinho/Lactobacillus), a genome-scale metabolic model of Lactobacillus taiwanensis. It holds 3 reactions and 3 genes.
The model file names no subsystems; reactions are grouped by the subsystem or pathway that their identifiers have in BiGG, VMH, KEGG or MetaCyc, so a group may be only a fragment of its pathway.

reaction | equation | compartment | EC | gene rule | PMID
rxn11838_c: 4-hydroxy-5-phenyltetrahydro-1,3-oxazin-2-one:NAD+ oxidoreductase | NAD + 4-Hydroxy-5-phenyltetrahydro-1,3-oxazin-2-one ⇌ NADH + H+ + 5-Phenyl-1,3-oxazinane-2,4-dione | cytosol | 1.1.1.1 | 508451_._17_._peg_._1348 or 508451_._17_._peg_._940 or 508451_._17_._peg_._968 | -
rxn11809_c: alcophosphamide:NAD+ oxidoreductase | NADH + H+ + Aldophosphamide ⇌ NAD + Alcophosphamide | cytosol | 1.1.1.1 | 508451_._17_._peg_._1348 or 508451_._17_._peg_._940 or 508451_._17_._peg_._968 | -
rxn11834_c: 2-phenyl-1,3-propanediol monocarbamate:NAD+ oxidoreductase | NAD + 2-Phenyl-1,3-propanediol monocarbamate ⇌ NADH + H+ + 3-Carbamoyl-2-phenylpropionaldehyde | cytosol | 1.1.1.1 | 508451_._17_._peg_._1348 or 508451_._17_._peg_._940 or 508451_._17_._peg_._968 | -

Genes: 508451_._17_._peg_._1348, 508451_._17_._peg_._940, 508451_._17_._peg_._968